1896969.0 (lanl/friendlyNets): Lipopolysaccharide biosynthesis
Organism: Alistipes sp. 56_sp_Nov_56_25
18 reactions and 12 genes.
The model file names no subsystems; reactions are grouped by the subsystem or pathway that their identifiers have in BiGG, VMH, KEGG or MetaCyc, so a group may be only a fragment of its pathway.

1. phosphoenolpyruvate:D-arabinose-5-phosphate C-(1-carboxyvinyl)transferase (phosphate-hydrolysing, 2-carboxy-2-oxoethyl-forming), EC 2.5.1.55, 4.1.2.16
   H2O + Phosphoenolpyruvate + D-Arabinose5-phosphate → 3-Deoxy-D-manno-octulosonate8-phosphate + Phosphate  (cytosol)
   Genes: OKY88237.1

2. 3-Deoxy-D-manno-octulosonate-8-phosphate 8-phosphohydrolase, EC 3.1.3.45
   H2O + 3-Deoxy-D-manno-octulosonate8-phosphate → KDO + Phosphate  (cytosol)
   Genes: OKY83639.1

3. CTP:3-deoxy-D-manno-octulosonate cytidylyltransferase, EC 2.7.7.38
   CTP + KDO → CMP-KDO + PPi + H+  (cytosol)
   Genes: OKY88236.1

4. CMP-3-deoxy-D-manno-oct-2-ulosonate:(KDO)-lipid IVA 3-deoxy-D-manno-oct-2-ulosonate transferase, EC 2.4.99.13
   KDO-lipid IV(A) + CMP-KDO ⇌ CMP + H+ + kdo2-lipid iva  (cytosol)
   Genes: OKY88059.1

5. Endotoxin Synthesis (lauroyl transferase), EC 2.3.1.-, 2.3.1.241
   kdo2-lipid iva + Dodecanoyl-ACP → Lauroyl-KDO2-lipid IV(A) + ACP  (cytosol)
   Genes: OKY87755.1

6. Endotoxin Synthesis (myristoyl transferase), EC 2.3.1.-
   Lauroyl-KDO2-lipid IV(A) + Myristoyl-ACP → kdo2-lipid a + ACP  (cytosol)

7. CMP-3-deoxy-D-manno-oct-2-ulosonate:lipid IVA 3-deoxy-D-manno-oct-2-ulosonate transferase, EC 2.4.99.12
   CMP-KDO + Lipid IV(A) ⇌ CMP + H+ + KDO-lipid IV(A)  (cytosol)
   Genes: OKY88059.1

8. (R)-3-Hydroxytetradecanoly-[acyl-carrier-protein]:UDP-N-acetyl-glucosamine 3-O-(3-hydroxytetradecanoyl)transferase, EC 2.3.1.129
   UDP-N-acetylglucosamine + H+ + HMA → UDP-3-O-(beta-hydroxymyristoyl)-N-acetylglucosamine + ACP  (cytosol)
   Genes: OKY88063.1 or OKY86305.1

9. UDP-3-O-[(3R)-3-hydroxymyristoyl]-N-acetylglucosamine amidohydrolase, EC 3.5.1.108
   UDP-3-O-(beta-hydroxymyristoyl)-N-acetylglucosamine + H2O ⇌ Acetate + UDP-3-O-(beta-hydroxymyristoyl)-D-glucosamine  (cytosol)
   Genes: OKY86304.1

10. (3R)-3-hydroxymyristoyl-[acyl-carrier protein]:UDP-3-O-[(3R)-3-hydroxymyristoyl]-alpha-D-glucosamine N-acetyltransferase, EC 2.3.1.191
   UDP-3-O-(beta-hydroxymyristoyl)-D-glucosamine + HMA → UDP-2,3-bis(3-hydroxytetradecanoyl)glucosamine + ACP  (cytosol)
   Genes: OKY88077.1

11. UDP-2,3-bis(3-hydroxytetradecanoyl)glucosamine:2,3-bis-(3-hydroxytetradecanoyl)-alpha-D-glucosaminyl-1-phosphate 2,3-bis(3-hydroxytetradecanoyl)-glucosaminyltransferase, EC 2.4.1.182
   UDP-2,3-bis(3-hydroxytetradecanoyl)glucosamine + Lipid X ⇌ UDP + Lipid A disaccharide  (cytosol)
   Genes: OKY82910.1

12. ATP:2,3,2',3'-tetrakis(3-hydroxytetradecanoyl)-D-glucosaminyl-beta-D-1,6-glucosaminyl-alpha-phosphate 4-O'-phosphotransferase, EC 2.7.1.130
   Lipid A disaccharide + ATP → Lipid IV(A) + ADP + H+  (cytosol)
   Genes: OKY87306.1

13. UDP-2,3-bis[(3R)-3-hydroxymyristoyl]-alpha-D-glucosamine 2,3-bis[(3R)-3-hydroxymyristoyl]-beta-D-glucosaminyl 1-phosphate phosphohydrolase, EC 3.6.1.54
   H2O + UDP-2,3-bis(3-hydroxytetradecanoyl)glucosamine → 2 H+ + UMP + Lipid X  (cytosol)
   Genes: OKY87450.1

14. D-glycero-beta-D-manno-heptose-7-phosphate aldose-ketose-isomerase, EC 5.3.1.28
   Sedoheptulose7-phosphate → D-Glycero-D-manno-heptose7-phosphate  (cytosol)

15. ATP:D-glycero-beta-D-manno-heptose 7-phosphate 1-phosphotransferase, EC 2.7.1.167
   D-Glycero-D-manno-heptose7-phosphate + ATP → D-Glycero-D-manno-heptose1-7-bisphosphate + ADP + H+  (cytosol)

16. D-glycero-beta-D-manno-heptose 1,7-bisphosphate 7-phosphohydrolase, EC 3.1.3.82
   H2O + D-Glycero-D-manno-heptose1-7-bisphosphate → D-Glycero-D-manno-heptose1-phosphate + Phosphate  (cytosol)

17. ATP:D-glycero-beta-D-manno-heptose 1-phosphate adenylyltransferase, EC 2.7.7.70
   ATP + D-Glycero-D-manno-heptose1-phosphate → ADP-D-glycero-D-manno-heptose + PPi  (cytosol)

18. ADP-D-glycero-D-manno-heptose 6-epimerase, EC 5.1.3.20
   ADP-D-glycero-D-manno-heptose → ADP-L-glycero-D-manno-heptose  (cytosol)

Genes: OKY87306.1, OKY88237.1, OKY83639.1, OKY82910.1, OKY88077.1, OKY86304.1, OKY88236.1, OKY87755.1, OKY88059.1, OKY88063.1, OKY86305.1, OKY87450.1